Glycolysis / Gluconeogenesis in Pseudomonas aeruginosa PAO1
Subsystem of Pseudomonas_aeruginosa_PAO1_SEED_model (liaochen1988/Source_code_for_Pseudomonas_Metabolomics_Paper), a genome-scale metabolic model of Pseudomonas aeruginosa PAO1. It holds 22 reactions and 38 genes.
The model file names no subsystems; reactions are grouped by the subsystem or pathway that their identifiers have in BiGG, VMH, KEGG or MetaCyc, so a group may be only a fragment of its pathway.

1. ATP oxaloacetate carboxy lyase transphosphorylatingphosphoenolpyruvate forming (rxn00247_c0), EC 4.1.1.49
   ATP + Oxaloacetate -> ADP + CO2 + Phosphoenolpyruvate  (cytosol_0)
   Genes: fig|287.6655.peg.5467 or fig|287.6655.peg.2419

2. ITP oxaloacetate carboxy lyase adding ITP phosphoenolpyruvate forming (rxn00519_c0), EC 4.1.1.32
   Oxaloacetate + ITP <-> CO2 + Phosphoenolpyruvate + IDP  (cytosol_0)
   Genes: fig|287.6655.peg.5600

3. ATP pyruvate 2 O phosphotransferase (rxn00148_c0), EC 2.7.1.40
   ATP + Pyruvate <-> ADP + Phosphoenolpyruvate + H+  (cytosol_0)
   Genes: fig|287.6655.peg.4567 or fig|287.6655.peg.1575

4. 2 phospho D glycerate hydro lyase phosphoenolpyruvate forming (rxn00459_c0), EC 4.2.1.11
   2-Phospho-D-glycerate <-> H2O + Phosphoenolpyruvate  (cytosol_0)
   Genes: fig|287.6655.peg.3846

5. GTP oxaloacetate carboxy lyase adding GTPphosphoenolpyruvate forming (rxn00305_c0), EC 4.1.1.32
   Oxaloacetate + GTP -> CO2 + GDP + Phosphoenolpyruvate  (cytosol_0)
   Genes: fig|287.6655.peg.5600

6. (S)-Lactate:NAD+ oxidoreductase (rxn00499_c0), EC 1.1.1.27
   NAD + L-Lactate <-> NADH + Pyruvate + H+  (cytosol_0)
   Genes: (fig|287.6655.peg.2521 or fig|287.6655.peg.5028) or (fig|287.6655.peg.5028 or fig|287.6655.peg.2521)

7. pyruvate thiamin diphosphate acetaldehydetransferase decarboxylating (rxn00011_c0), EC 1.2.4.1, 2.2.1.6, 4.1.1.1
   Pyruvate + TPP + H+ -> CO2 + 2-Hydroxyethyl-ThPP  (cytosol_0)
   Genes: (fig|287.6655.peg.4950 and fig|287.6655.peg.4949) or fig|287.6655.peg.5283

8. 2-(alpha-Hydroxyethyl)thiamine diphosphate:lipoamide (rxn02342_c0), EC 1.2.4.1
   Lipoamide + 2-Hydroxyethyl-ThPP <-> TPP + S-Acetyldihydrolipoamide  (cytosol_0)
   Genes: fig|287.6655.peg.5283

9. acetyl-CoA:enzyme N6-(dihydrolipoyl)lysine S-acetyltransferase (rxn01871_c0), EC 2.3.1.12
   Acetyl-CoA + Dihydrolipoamide <-> CoA + S-Acetyldihydrolipoamide  (cytosol_0)
   Genes: fig|287.6655.peg.5285 or fig|287.6655.peg.4385

10. 2-Phospho-D-glycerate 2,3-phosphomutase (rxn01106_c0), EC 5.4.2.1, 5.4.2.11, 5.4.2.12
   2-Phospho-D-glycerate <-> 3-Phosphoglycerate  (cytosol_0)
   Genes: fig|287.6655.peg.5403

11. ATP:3-phospho-D-glycerate 1-phosphotransferase (rxn01100_c0), EC 2.7.2.3
   ATP + 3-Phosphoglycerate <-> ADP + 1,3-Bisphospho-D-glycerate  (cytosol_0)
   Genes: fig|287.6655.peg.588

12. D-Glyceraldehyde-3-phosphate:NAD+ oxidoreductase(phosphorylating) (rxn00781_c0), EC 1.2.1.12, 1.2.1.59
   NAD + Phosphate + Glyceraldehyde3-phosphate <-> NADH + H+ + 1,3-Bisphospho-D-glycerate  (cytosol_0)
   Genes: fig|287.6655.peg.3382

13. 3 phospho D glycerate 1 2 phosphomutase (rxn01216_c0), EC 5.4.2.1, 5.4.2.4
   H+ + 1,3-Bisphospho-D-glycerate <-> DPG  (cytosol_0)
   Genes: fig|287.6655.peg.5602 or fig|287.6655.peg.3104

14. D-Glyceraldehyde-3-phosphate:NADP+ oxidoreductase(phosphorylating) (rxn00782_c0), EC 1.2.1.13, 1.2.1.59
   NADPH + H+ + 1,3-Bisphospho-D-glycerate -> NADP + Phosphate + Glyceraldehyde3-phosphate  (cytosol_0)
   Genes: fig|287.6655.peg.280

15. D glyceraldehyde 3 phosphate aldose ketose isomerase (rxn00747_c0), EC 5.3.1.1
   Glyceraldehyde3-phosphate <-> Glycerone-phosphate  (cytosol_0)
   Genes: fig|287.6655.peg.5005

16. Ethanol:NAD+ oxidoreductase (rxn00543_c0), EC 1.1.1.1, 1.1.1.71
   NAD + Ethanol <-> NADH + H+ + Acetaldehyde  (cytosol_0)
   Genes: (fig|287.6655.peg.2105 or fig|287.6655.peg.1212 or fig|287.6655.peg.2243 or fig|287.6655.peg.5710 or fig|287.6655.peg.2410 or fig|287.6655.peg.5461) or (fig|287.6655.peg.5710 or fig|287.6655.peg.2410 or fig|287.6655.peg.5461 or fig|287.6655.peg.2105 or fig|287.6655.peg.1212 or fig|287.6655.peg.2243)

17. Acetaldehyde:NAD+ oxidoreductase (rxn00506_c0), EC 1.2.1.3, 1.2.1.5
   H2O + NAD + Acetaldehyde -> NADH + Acetate + 2 H+  (cytosol_0)
   Genes: fig|287.6655.peg.2098 or fig|287.6655.peg.4251 or fig|287.6655.peg.5591 or fig|287.6655.peg.388 or fig|287.6655.peg.2250 or fig|287.6655.peg.3711 or fig|287.6655.peg.4423 or fig|287.6655.peg.233

18. alpha-D-Glucose 1-phosphate 1,6-phosphomutase (rxn00704_c0), EC 5.4.2.2, 5.4.2.5
   Glucose-1-phosphate <-> D-glucose-6-phosphate  (cytosol_0)
   Genes: fig|287.6655.peg.5602

19. alpha-D-Glucose 6-phosphate ketol-isomerase (rxn01977_c0), EC 5.1.3.15, 5.3.1.9
   D-glucose-6-phosphate <-> beta-D-Glucose 6-phosphate  (cytosol_0)
   Genes: fig|287.6655.peg.4989

20. beta-D-Glucose 6-phosphate ketol-isomerase (rxn02380_c0), EC 5.3.1.9
   beta-D-Glucose 6-phosphate <-> D-fructose-6-phosphate  (cytosol_0)
   Genes: fig|287.6655.peg.4989

21. ATP beta D glucose 6 phosphotransferase (rxn01169_c0), EC 2.7.1.1, 2.7.1.2
   ATP + beta-D-Glucose <-> ADP + H+ + beta-D-Glucose 6-phosphate  (cytosol_0)
   Genes: fig|287.6655.peg.3380

22. D glucose 1 epimerase (rxn01171_c0), EC 5.1.3.3
   D-Glucose <-> beta-D-Glucose  (cytosol_0)
   Genes: fig|287.6655.peg.3372 or fig|287.6655.peg.5704

Genes: fig|287.6655.peg.5467, fig|287.6655.peg.2419, fig|287.6655.peg.5283, fig|287.6655.peg.5600, fig|287.6655.peg.4567, fig|287.6655.peg.1575, fig|287.6655.peg.3382, fig|287.6655.peg.2098, fig|287.6655.peg.4251, fig|287.6655.peg.5591, fig|287.6655.peg.388, fig|287.6655.peg.2250, fig|287.6655.peg.3711, fig|287.6655.peg.4423, fig|287.6655.peg.233, fig|287.6655.peg.4989, fig|287.6655.peg.2521, fig|287.6655.peg.5028, fig|287.6655.peg.5005, fig|287.6655.peg.5285, fig|287.6655.peg.4385, fig|287.6655.peg.3380, fig|287.6655.peg.588, fig|287.6655.peg.5403, fig|287.6655.peg.2105, fig|287.6655.peg.1212, fig|287.6655.peg.2243, fig|287.6655.peg.5710, fig|287.6655.peg.2410, fig|287.6655.peg.5461, fig|287.6655.peg.4950, fig|287.6655.peg.4949, fig|287.6655.peg.3846, fig|287.6655.peg.5602, fig|287.6655.peg.3104, fig|287.6655.peg.280, fig|287.6655.peg.3372, fig|287.6655.peg.5704